Fructose and mannose metabolism in Acidaminococcus fermentans (metagenomic species pangenome msp_0696)
Subsystem of Gut microbiome atlas model msp_0696, a genome-scale metabolic model of Acidaminococcus fermentans (metagenomic species pangenome msp_0696). It holds 4 reactions.
The model file names no subsystems; reactions are grouped by the subsystem or pathway that their identifiers have in BiGG, VMH, KEGG or MetaCyc, so a group may be only a fragment of its pathway.

- L-Fuculose1-phosphate <-> Glycerone-phosphate + L-Lactaldehyde in the cytosol. L-Fuculose-1-phosphate lactaldehyde-lyase (EC 4.1.2.17), no gene assigned.
- H+ + D-Fructose + Protein N-pros-phosphohistidine -> D-fructose-1-phosphate + Protein histidine in the cytosol. Protein-N(pai)-phosphohistidine:sugar N(pai)-phosphotransferase (EC 2.7.1.69), no gene assigned.
- ATP + D-fructose-1-phosphate -> ADP + D-fructose-1,6-bisphosphate in the cytosol. ATP:D-fructose-1-phosphate 6-phosphotransferase (EC 2.7.1.56), no gene assigned.
- D-fructose-1-phosphate -> Glycerone-phosphate + D-Glyceraldehyde in the cytosol. D-Fructose 1-phosphate D-glyceraldehyde-3-phosphate-lyase (EC 4.1.2.13), no gene assigned.